One subsystem of AGORA2 Acinetobacter sp WC 323, a genome-scale metabolic model of Acinetobacter sp WC 323, version 2.01: 3 reactions and 2 genes.

- 6,7-dihydrobiopterin + H+ + NADH => NAD+ + 5,6,7,8-tetrahydrobiopterin in the cytosol. 6, 7-Dihydropteridine Reductase (EC 1.5.1.34), encoded by ACINWC323_RS04625.
- GTP + H2O => 7,8-dihydroneopterin 3-triphosphate(4-) + Formate + H+ in the cytosol. GTP Cyclohydrolase I (EC 3.5.4.16), encoded by 903918.3.1537_1.peg.
- 6,7-dihydrobiopterin + H+ + NADPH => NADP+ + 5,6,7,8-tetrahydrobiopterin in the cytosol. NADPH:6, 7-Dihydropteridine Oxidoreductase Ec:1.5.1.34, encoded by ACINWC323_RS04625.

Subsystem: Tetrahydrobiopterin metabolism